Path2Models BMID000000141624: Cyanoamino acid metabolism
Organism: Caldivirga maquilingensis (strain ATCC 700844 / DSM 13496 / JCM 10307 / IC-167)
9 reactions and 7 genes.
The model assigns no subsystems; reactions are grouped by the KEGG pathway of their KEGG reaction, so a group may be only a fragment of its pathway. Arrows are two-way because the pipeline did not curate directions.

- (6R)-5,10-methylenetetrahydrofolate + H2O + glycine <=> L-serine + (6S)-5,6,7,8-tetrahydrofolate in the intracellular. 5,10-Methylenetetrahydrofolate:glycine hydroxymethyltransferase (EC 2.1.2.1), encoded by glyA [Cmaq_0346] or MetaCyc_GH9M_354_MONOMER.
- H2O + gamma-Glutamyl-beta-cyanoalanine <=> H(+) + 3-cyano-L-alaninate + L-glutamate in the intracellular. (5-Glutamyl)-peptide:amino-acid 5-glutamyltransferase (EC 2.3.2.2), encoded by CMAQ_RS06525 [Cmaq_1271].
- H2O + gamma-glutamyl-beta-aminopropiononitrile <=> β-aminopropionitrile + L-glutamate in the intracellular. gamma-Glutamyl-beta-aminopropiononitrile amidohydrolase (EC 2.3.2.2), encoded by CMAQ_RS06525 [Cmaq_1271].
- H2O + linamarin <=> beta-D-glucose + 2-hydroxy-2-methylpropanenitrile in the intracellular. RXN-5341.c (EC 3.2.1.21), encoded by CMAQ_RS06255 [Cmaq_1217] or CMAQ_RS06730 [Cmaq_1311] or CMAQ_RS07910 [Cmaq_1537].
- beta-D-glucose + (2R)-2-hydroxy-2-methylbutanenitrile <=> lotaustralin + H2O in the intracellular. RXN-9674.c (EC 3.2.1.21), encoded by CMAQ_RS06255 [Cmaq_1217] or CMAQ_RS06730 [Cmaq_1311] or CMAQ_RS07910 [Cmaq_1537].
- H2O + dhurrin <=> beta-D-glucose + (S)-4-hydroxymandelonitrile in the intracellular. RXN-9588.c (EC 3.2.1.-, 3.2.1.21), encoded by CMAQ_RS06255 [Cmaq_1217] or CMAQ_RS06730 [Cmaq_1311] or CMAQ_RS07910 [Cmaq_1537].
- H2O + (R)-amygdalin <=> (R)-prunasin + D-glucopyranose in the intracellular. amygdalin beta-glucosidase (EC 3.2.1.117, 3.2.1.21), encoded by CMAQ_RS06255 [Cmaq_1217] or CMAQ_RS06730 [Cmaq_1311] or CMAQ_RS07910 [Cmaq_1537].
- H2O + (R)-prunasin <=> mandelonitrile + D-glucopyranose in the intracellular. (R)-Prunasin beta-D-glucohydrolase (EC 3.2.1.118, 3.2.1.21), encoded by CMAQ_RS06255 [Cmaq_1217] or CMAQ_RS06730 [Cmaq_1311] or CMAQ_RS07910 [Cmaq_1537].
- H(+) + diphosphate(3-) + AMP + L-asparagine zwitterion <=> NH4(+) + ATP + L-aspartate(1-) in the intracellular. L-aspartate:ammonia ligase (AMP-forming) (EC 6.3.1.1, 6.3.5.4), encoded by MetaCyc_GH9M_64_MONOMER.